gluconeogenesis III in Streptococcus thermophilus JIM 8232
Subsystem of Generated by homology with MetaCyc database (JunGeng/Microbiota-D3), a genome-scale metabolic model of Streptococcus thermophilus JIM 8232. It holds 8 reactions and 8 genes.

- 2-phospho-D-glycerate ⇌ 3-phospho-D-glycerate in the system. 2,3-bisphosphoglycerate-dependent phosphoglycerate mutase (EC 5.4.2.11), encoded by H0506_RS05530.
- ATP + 3-phospho-D-glycerate ⇌ ADP + 3-phospho-D-glyceroyl-phosphate in the system. phosphoglycerate kinase;3-phosphoglycerate kinase (EC 2.7.2.3), encoded by WP_011681644.1. Rhea 14804; KEGG R01512.
- D-glyceraldehyde 3-phosphate + NAD+ + phosphate ⇌ 3-phospho-D-glyceroyl-phosphate + NADH + H+ in the system. glyceraldehyde-3-phosphate dehydrogenase;NAD-dependent glyceraldehyde-3-phosphate dehydrogenase;NAD+-dependent glyceraldehyde-3-phosphate dehydrogenase;glyceraldehyde 3-phosphate dehydrogenase (EC 1.2.1.12), encoded by WP_014621967.1. Rhea 10303; KEGG R01061.
- beta-D-fructose 1,6-bisphosphate ⇌ glycerone phosphate + D-glyceraldehyde 3-phosphate in the system. fructose-bisphosphate aldolase;fructose-1,6-bisphosphate aldolase;D-fructose-1,6-bisphosphate D-glyceraldehyde-3-phosphate-lyase (glycerone-phosphate-forming);fructose bisphosphate aldolase;D-fructose 1,6-bisphosphate aldolase (EC 4.1.2.13), encoded by WP_014608782.1. Rhea 14732; KEGG R01068.
- D-glyceraldehyde 3-phosphate ⇌ glycerone phosphate in the system. triose phosphate isomerase;D-glyceraldehyde-3-phosphate aldose-ketose-isomerase;triosephosphate isomerase;triose-phosphate isomerase (EC 5.3.1.1), encoded by tpiA. Rhea 18588; KEGG R01015.
- 2-phospho-D-glycerate ⇌ phosphoenolpyruvate + H2O in the system. enolase;phosphoglycerate enolase;phosphopyruvate hydratase (EC 4.2.1.11), encoded by WP_011680939.1. Rhea 10167; KEGG R00658.
- ATP + hydrogencarbonate + pyruvate → ADP + oxaloacetate + H+ + phosphate in the system. pyruvate carboxylase (EC 6.4.1.1), encoded by H0506_RS02070. Rhea 20845; KEGG R00344.
- D-glucose-6-phosphate ⇌ beta-D-fructofuranose 6-phosphate in the system. phosphohexose isomerase;phosphoglucose isomerase;glucose-6-phosphate isomerase;Glucose-6-phosphate isomerase;glucose 6-phosphate isomerase (EC 5.3.1.9), encoded by WP_014621107.1. Rhea 11819; KEGG R00771.

Genes: H0506_RS05530, WP_014621967.1, WP_014608782.1, WP_011680939.1, tpiA, H0506_RS02070, WP_011681644.1, WP_014621107.1